One subsystem of EMBL GEMs Alkaliphilus transvaalensis ATCC 700919, a genome-scale metabolic model of Alkaliphilus transvaalensis ATCC 700919: 108 reactions and 15 genes.
The model file names no subsystems; reactions are grouped by the subsystem or pathway that their identifiers have in BiGG, VMH, KEGG or MetaCyc, so a group may be only a fragment of its pathway.

1. 2-acyl-glycerophospho-ethanolamine acyltransferase (n-C14:0)
   2-Acyl-sn-glycero-3-phosphoethanolamine (n-C14:0) + ATP + Tetradecanoate (n-C14:0) → AMP + Phosphatidylethanolamine (ditetradecanoyl, n-C14:0) + Diphosphate  (cytosol)
   Genes: WP_026478492.1

2. 2-acyl-glycerophospho-ethanolamine acyltransferase (n-C14:1)
   2-Acyl-sn-glycero-3-phosphoethanolamine (n-C14:1) + ATP + Tetradecenoate (n-C14:1) → AMP + Phosphatidylethanolamine (ditetradec-7-enoyl, n-C14:1) + Diphosphate  (cytosol)
   Genes: WP_026478492.1

3. 2-acyl-glycerophospho-ethanolamine acyltransferase (n-C18:1)
   2-Acyl-sn-glycero-3-phosphoethanolamine (n-C18:1) + ATP + Octadecenoate (n-C18:1) → AMP + Phosphatidylethanolamine (dioctadec-11-enoyl, n-C18:1) + Diphosphate  (cytosol)
   Genes: WP_026478492.1

4. 2-acyl-glycerophospho-glycerol acyltransferase (n-C14:0)
   2-Acyl-sn-glycero-3-phosphoglycerol (n-C14:0) + ATP + Tetradecanoate (n-C14:0) → AMP + Phosphatidylglycerol (ditetradecanoyl, n-C14:0) + Diphosphate  (cytosol)
   Genes: WP_026478492.1

5. 2-acyl-glycerophospho-glycerol acyltransferase (n-C14:1)
   2-Acyl-sn-glycero-3-phosphoglycerol (n-C14:1) + ATP + Tetradecenoate (n-C14:1) → AMP + Phosphatidylglycerol (ditetradec-7-enoyl, n-C14:1) + Diphosphate  (cytosol)
   Genes: WP_026478492.1

6. 2-acyl-glycerophospho-glycerol acyltransferase (n-C18:1)
   2-Acyl-sn-glycero-3-phosphoglycerol (n-C18:1) + ATP + Octadecenoate (n-C18:1) → AMP + Phosphatidylglycerol (dioctadec-11-enoyl, n-C18:1) + Diphosphate  (cytosol)
   Genes: WP_026478492.1

7. Diacylglycerol kinase (n-C12:0)
   1,2-Diacyl-sn-glycerol (didodecanoyl, n-C12:0) + ATP → ADP + H+ + 1,2-didodecanoyl-sn-glycerol 3-phosphate  (cytosol)
   Genes: WP_026476305.1 or WP_051569172.1

8. CDP-diacylglycerol synthetase (n-C12:0), EC 2.7.7.41
   CTP + H+ + 1,2-didodecanoyl-sn-glycerol 3-phosphate → CDP-1,2-didodecanoylglycerol + Diphosphate  (cytosol)
   Genes: WP_026476038.1 or WP_026476050.1

9. Phosphatidylglycerol synthase (n-C12:0), EC 2.7.8.5
   CDP-1,2-didodecanoylglycerol + Glycerol 3-phosphate → CMP + H+ + Phosphatidylglycerophosphate (didodecanoyl, n-C12:0)  (cytosol)
   Genes: WP_026476069.1 or WP_051569200.1

10. Phosphatidylserine syntase (n-C12:0), EC 2.7.8.8
   CDP-1,2-didodecanoylglycerol + L-Serine → CMP + H+ + Phosphatidylserine (didodecanoyl, n-C12:0)  (cytosol)
   Genes: WP_026478737.1

11. Phosphatidylserine decarboxylase (n-C12:0), EC 4.1.1.65
   H+ + Phosphatidylserine (didodecanoyl, n-C12:0) → CO2 + Phosphatidylethanolamine (didodecanoyl, n-C12:0)  (cytosol)
   Genes: WP_051569153.1

12. Diacylglycerol kinase (n-C14:0)
   1,2-Diacyl-sn-glycerol (ditetradecanoyl, n-C14:0) + ATP → ADP + H+ + 1,2-ditetradecanoyl-sn-glycerol 3-phosphate  (cytosol)
   Genes: WP_026476305.1 or WP_051569172.1

13. CDP-diacylglycerol synthetase (n-C14:0), EC 2.7.7.41
   CTP + H+ + 1,2-ditetradecanoyl-sn-glycerol 3-phosphate → CDP-1,2-ditetradecanoylglycerol + Diphosphate  (cytosol)
   Genes: WP_026476038.1 or WP_026476050.1

14. Phosphatidylglycerol synthase (n-C14:0)
   CDP-1,2-ditetradecanoylglycerol + Glycerol 3-phosphate → CMP + H+ + Phosphatidylglycerophosphate (ditetradecanoyl, n-C14:0)  (cytosol)
   Genes: WP_026476069.1 or WP_051569200.1

15. Phosphatidylserine syntase (n-C14:0)
   CDP-1,2-ditetradecanoylglycerol + L-Serine → CMP + H+ + Phosphatidylserine (ditetradecanoyl, n-C14:0)  (cytosol)
   Genes: WP_026478737.1

16. Phosphatidylserine decarboxylase (n-C14:0)
   H+ + Phosphatidylserine (ditetradecanoyl, n-C14:0) → CO2 + Phosphatidylethanolamine (ditetradecanoyl, n-C14:0)  (cytosol)
   Genes: WP_051569153.1

17. Diacylglycerol kinase (n-C14:1)
   1,2-Diacyl-sn-glycerol (ditetradec-7-enoyl, n-C14:1) + ATP → ADP + H+ + 1,2-ditetradec-7-enoyl-sn-glycerol 3-phosphate  (cytosol)
   Genes: WP_051569172.1

18. CDP-diacylglycerol synthetase (n-C14:1), EC 2.7.7.41
   CTP + H+ + 1,2-ditetradec-7-enoyl-sn-glycerol 3-phosphate → CDP-1,2-ditetradec-7-enoylglycerol + Diphosphate  (cytosol)
   Genes: WP_026476038.1

19. Phosphatidylglycerol synthase (n-C14:1)
   CDP-1,2-ditetradec-7-enoylglycerol + Glycerol 3-phosphate → CMP + H+ + Phosphatidylglycerophosphate (ditetradec-7-enoyl, n-C14:1)  (cytosol)
   Genes: WP_051569200.1

20. Diacylglycerol kinase (n-C16:0), EC 2.7.1.107
   1,2-Diacyl-sn-glycerol (dihexadecanoyl, n-C16:0) + ATP → ADP + H+ + 1,2-dihexadecanoyl-sn-glycerol 3-phosphate  (cytosol)
   Genes: WP_026476305.1 or WP_051569172.1

21. CDP-diacylglycerol synthetase (n-C16:0), EC 2.7.7.41
   CTP + H+ + 1,2-dihexadecanoyl-sn-glycerol 3-phosphate → CDP-1,2-dihexadecanoylglycerol + Diphosphate  (cytosol)
   Genes: WP_026476038.1 or WP_026476050.1

22. Phosphatidylglycerol synthase (n-C16:0), EC 2.7.8.5
   CDP-1,2-dihexadecanoylglycerol + Glycerol 3-phosphate → CMP + H+ + Phosphatidylglycerophosphate (dihexadecanoyl, n-C16:0)  (cytosol)
   Genes: WP_026476069.1 or WP_051569200.1

23. Phosphatidylserine syntase (n-C16:0), EC 2.7.8.8
   CDP-1,2-dihexadecanoylglycerol + L-Serine → CMP + H+ + Phosphatidylserine (dihexadecanoyl, n-C16:0)  (cytosol)
   Genes: WP_026478737.1

24. Phosphatidylserine decarboxylase (n-C16:0), EC 4.1.1.65
   H+ + Phosphatidylserine (dihexadecanoyl, n-C16:0) → CO2 + Phosphatidylethanolamine (dihexadecanoyl, n-C16:0)  (cytosol)
   Genes: WP_051569153.1

25. Diacylglycerol kinase (n-C16:1)
   1,2-Diacyl-sn-glycerol (dihexadec-9-enoyl, n-C16:1) + ATP → ADP + H+ + 1,2-dihexadec-9-enoyl-sn-glycerol 3-phosphate  (cytosol)
   Genes: WP_026476305.1 or WP_051569172.1

26. CDP-diacylglycerol synthetase (n-C16:1), EC 2.7.7.41
   CTP + H+ + 1,2-dihexadec-9-enoyl-sn-glycerol 3-phosphate → CDP-1,2-dihexadec-9-enoylglycerol + Diphosphate  (cytosol)
   Genes: WP_026476038.1 or WP_026476050.1

27. Phosphatidylglycerol synthase (n-C16:1), EC 2.7.8.5
   CDP-1,2-dihexadec-9-enoylglycerol + Glycerol 3-phosphate → CMP + H+ + Phosphatidylglycerophosphate (dihexadec-9-enoyl, n-C16:1)  (cytosol)
   Genes: WP_026476069.1 or WP_051569200.1

28. Phosphatidylserine syntase (n-C16:1), EC 2.7.8.8
   CDP-1,2-dihexadec-9-enoylglycerol + L-Serine → CMP + H+ + Phosphatidylserine (dihexadec-9-enoyl, n-C16:1)  (cytosol)
   Genes: WP_026478737.1

29. Phosphatidylserine decarboxylase (n-C16:1), EC 4.1.1.65
   H+ + Phosphatidylserine (dihexadec-9-enoyl, n-C16:1) → CO2 + Phosphatidylethanolamine (dihexadec-9enoyl, n-C16:1)  (cytosol)
   Genes: WP_051569153.1

30. Diacylglycerol kinase (n-C18:0)
   1,2-Diacyl-sn-glycerol (dioctadecanoyl, n-C18:0) + ATP → ADP + H+ + 1,2-dioctadecanoyl-sn-glycerol 3-phosphate  (cytosol)
   Genes: WP_026476305.1 or WP_051569172.1

31. CDP-diacylglycerol synthetase (n-C18:0), EC 2.7.7.41
   CTP + H+ + 1,2-dioctadecanoyl-sn-glycerol 3-phosphate → CDP-1,2-dioctadecanoylglycerol + Diphosphate  (cytosol)
   Genes: WP_026476038.1 or WP_026476050.1

32. Phosphatidylglycerol synthase (n-C18:0), EC 2.7.8.5
   CDP-1,2-dioctadecanoylglycerol + Glycerol 3-phosphate → CMP + H+ + Phosphatidylglycerophosphate (dioctadecanoyl, n-C18:0)  (cytosol)
   Genes: WP_026476069.1 or WP_051569200.1

33. Phosphatidylserine syntase (n-C18:0), EC 2.7.8.8
   CDP-1,2-dioctadecanoylglycerol + L-Serine → CMP + H+ + Phosphatidylserine (dioctadecanoyl, n-C18:0)  (cytosol)
   Genes: WP_026478737.1

34. Phosphatidylserine decarboxylase (n-C18:0), EC 4.1.1.65
   H+ + Phosphatidylserine (dioctadecanoyl, n-C18:0) → CO2 + Phosphatidylethanolamine (dioctadecanoyl, n-C18:0)  (cytosol)
   Genes: WP_051569153.1

35. Diacylglycerol kinase (n-C18:1)
   1,2-Diacyl-sn-glycerol (dioctadec-11-enoyl, n-C18:1) + ATP → ADP + H+ + 1,2-dioctadec-11-enoyl-sn-glycerol 3-phosphate  (cytosol)
   Genes: WP_026476305.1 or WP_051569172.1

36. CDP-diacylglycerol synthetase (n-C18:1), EC 2.7.7.41
   CTP + H+ + 1,2-dioctadec-11-enoyl-sn-glycerol 3-phosphate → CDP-1,2-dioctadec-11-enoylglycerol + Diphosphate  (cytosol)
   Genes: WP_026476038.1 or WP_026476050.1

37. Phosphatidylglycerol synthase (n-C18:1), EC 2.7.8.5
   CDP-1,2-dioctadec-11-enoylglycerol + Glycerol 3-phosphate → CMP + H+ + Phosphatidylglycerophosphate (dioctadec-11-enoyl, n-C18:1)  (cytosol)
   Genes: WP_026476069.1 or WP_051569200.1

38. Phosphatidylserine syntase (n-C18:1), EC 2.7.8.8
   CDP-1,2-dioctadec-11-enoylglycerol + L-Serine → CMP + H+ + Phosphatidylserine (dioctadec-11-enoyl, n-C18:1)  (cytosol)
   Genes: WP_026478737.1

39. Phosphatidylserine decarboxylase (n-C18:1), EC 4.1.1.65
   H+ + Phosphatidylserine (dioctadec-11-enoyl, n-C18:1) → CO2 + Phosphatidylethanolamine (dioctadec-11-enoyl, n-C18:1)  (cytosol)
   Genes: WP_051569153.1

40. Lysophospholipase L2 (2-acylglycerophosphoethanolamine, n-C16:0), EC 3.1.1.5
   2-Acyl-sn-glycero-3-phosphoethanolamine (n-C16:0) + H2O → Sn-Glycero-3-phosphoethanolamine + H+ + Hexadecanoate (n-C16:0)  (cytosol)
   Genes: WP_026477445.1

41. Glycerophosphodiester phosphodiesterase (Glycerophosphoethanolamine), EC 3.1.4.46
   Sn-Glycero-3-phosphoethanolamine + H2O → Ethanolamine + Glycerol 3-phosphate + H+  (cytosol)

42. Glycerol-3-phosphate acyltransferase (C12:0), EC 2.3.1.15
   Dodecanoyl-ACP (n-C12:0ACP) + Glycerol 3-phosphate → 1-dodecanoyl-sn-glycerol 3-phosphate + Acyl carrier protein  (cytosol)
   Genes: WP_026475965.1

43. 1-tetradecanoyl-sn-glycerol 3-phosphate O-acyltransferase (n-C12:0), EC 2.3.1.51
   1-dodecanoyl-sn-glycerol 3-phosphate + Dodecanoyl-ACP (n-C12:0ACP) → Acyl carrier protein + 1,2-didodecanoyl-sn-glycerol 3-phosphate  (cytosol)
   Genes: WP_026476104.1 or WP_026477708.1

44. Glycerol-3-phosphate acyltransferase (C14:0), EC 2.3.1.15
   Glycerol 3-phosphate + Myristoyl-ACP (n-C14:0ACP) → 1-tetradecanoyl-sn-glycerol 3-phosphate + Acyl carrier protein  (cytosol)
   Genes: WP_026475965.1

45. 1-tetradecanoyl-sn-glycerol 3-phosphate O-acyltransferase (n-C14:0), EC 2.3.1.51
   1-tetradecanoyl-sn-glycerol 3-phosphate + Myristoyl-ACP (n-C14:0ACP) → Acyl carrier protein + 1,2-ditetradecanoyl-sn-glycerol 3-phosphate  (cytosol)
   Genes: WP_026476104.1 or WP_026477708.1

46. Glycerol-3-phosphate acyltransferase (C16:0), EC 2.3.1.15
   Glycerol 3-phosphate + Palmitoyl-ACP (n-C16:0ACP) → 1-hexadecanoyl-sn-glycerol 3-phosphate + Acyl carrier protein  (cytosol)
   Genes: WP_026475965.1

47. 1-hexadecanoyl-sn-glycerol 3-phosphate O-acyltransferase (n-C16:0), EC 2.3.1.51
   1-hexadecanoyl-sn-glycerol 3-phosphate + Palmitoyl-ACP (n-C16:0ACP) → Acyl carrier protein + 1,2-dihexadecanoyl-sn-glycerol 3-phosphate  (cytosol)
   Genes: WP_026476104.1 or WP_026477708.1

48. Glycerol-3-phosphate acyltransferase (C16:1), EC 2.3.1.15
   Glycerol 3-phosphate + Cis-hexadec-9-enoyl-[acyl-carrier protein] (n-C16:1) → 1-hexadec-9-enoyl-sn-glycerol 3-phosphate + Acyl carrier protein  (cytosol)
   Genes: WP_026475965.1

49. 1-hexadec-7-enoyl-sn-glycerol 3-phosphate O-acyltransferase (n-C16:1), EC 2.3.1.51
   1-hexadec-9-enoyl-sn-glycerol 3-phosphate + Cis-hexadec-9-enoyl-[acyl-carrier protein] (n-C16:1) → Acyl carrier protein + 1,2-dihexadec-9-enoyl-sn-glycerol 3-phosphate  (cytosol)
   Genes: WP_026476104.1 or WP_026477708.1

50. Glycerol-3-phosphate acyltransferase (C18:0), EC 2.3.1.15
   Glycerol 3-phosphate + Octadecanoyl-ACP (n-C18:0ACP) → 1-octadecanoyl-sn-glycerol 3-phosphate + Acyl carrier protein  (cytosol)
   Genes: WP_026475965.1

51. 1-octadecanoyl-sn-glycerol 3-phosphate O-acyltransferase (n-C18:0), EC 2.3.1.51
   1-octadecanoyl-sn-glycerol 3-phosphate + Octadecanoyl-ACP (n-C18:0ACP) → Acyl carrier protein + 1,2-dioctadecanoyl-sn-glycerol 3-phosphate  (cytosol)
   Genes: WP_026476104.1 or WP_026477708.1

52. Glycerol-3-phosphate acyltransferase (C18:1), EC 2.3.1.15
   Glycerol 3-phosphate + Cis-octadec-11-enoyl-[acyl-carrier protein] (n-C18:1) → 1-octadec-11-enoyl-sn-glycerol 3-phosphate + Acyl carrier protein  (cytosol)
   Genes: WP_026475965.1

53. 1-octadec-7-enoyl-sn-glycerol 3-phosphate O-acyltransferase (n-C18:1), EC 2.3.1.51
   1-octadec-11-enoyl-sn-glycerol 3-phosphate + Cis-octadec-11-enoyl-[acyl-carrier protein] (n-C18:1) → Acyl carrier protein + 1,2-dioctadec-11-enoyl-sn-glycerol 3-phosphate  (cytosol)
   Genes: WP_026476104.1 or WP_026477708.1

54. Glycerol-3-phosphate dehydrogenase (NAD), EC 1.1.1.94
   Glycerol 3-phosphate + NAD+ ⇌ Dihydroxyacetone phosphate + H+ + NADH  (cytosol)
   Genes: WP_026476395.1 or WP_051569408.1

55. 2-acyl-glycerophospho-glycerol acyltransferase (n-C16:0)
   2-Acyl-sn-glycero-3-phosphoglycerol (n-C16:0) + ATP + Hexadecanoate (n-C16:0) → AMP + Phosphatidylglycerol (dihexadecanoyl, n-C16:0) + Diphosphate  (cytosol)
   Genes: WP_026478492.1

56. Lysophospholipase L2 (2-acylglycerophosphoethanolamine, n-C16:1)
   2-Acyl-sn-glycero-3-phosphoethanolamine (n-C16:1) + H2O → Sn-Glycero-3-phosphoethanolamine + H+ + Hexadecenoate (n-C16:1)  (cytosol)

57. 2-acyl-glycerophospho-ethanolamine acyltransferase (n-C16:1)
   2-Acyl-sn-glycero-3-phosphoethanolamine (n-C16:1) + ATP + Hexadecenoate (n-C16:1) → AMP + Phosphatidylethanolamine (dihexadec-9enoyl, n-C16:1) + Diphosphate  (cytosol)
   Genes: WP_026478492.1

58. 2-acyl-glycerophospho-glycerol acyltransferase (n-C16:1)
   2-Acyl-sn-glycero-3-phosphoglycerol (n-C16:1) + ATP + Hexadecenoate (n-C16:1) → AMP + Phosphatidylglycerol (dihexadec-9-enoyl, n-C16:1) + Diphosphate  (cytosol)
   Genes: WP_026478492.1

59. Lysophospholipase L2 (2-acylglycerophosphoethanolamine, n-C18:0), EC 3.1.1.5
   2-Acyl-sn-glycero-3-phosphoethanolamine (n-C18:0) + H2O → Sn-Glycero-3-phosphoethanolamine + H+ + Octadecanoate (n-C18:0)  (cytosol)
   Genes: WP_026477445.1

60. 2-acyl-glycerophospho-glycerol acyltransferase (n-C18:0)
   2-Acyl-sn-glycero-3-phosphoglycerol (n-C18:0) + ATP + Octadecanoate (n-C18:0) → AMP + Phosphatidylglycerol (dioctadecanoyl, n-C18:0) + Diphosphate  (cytosol)
   Genes: WP_026478492.1

61. Lysophospholipase L2 (2-acylglycerophosphoglycerol, n-C12:0)
   2-Acyl-sn-glycero-3-phosphoglycerol (n-C12:0) + H2O → Dodecanoate (n-C12:0) + Glycerophosphoglycerol + H+  (cytosol)

62. 2-acyl-glycerophospho-ethanolamine acyltransferase (n-C12:0)
   2-Acyl-sn-glycero-3-phosphoethanolamine (n-C12:0) + ATP + Dodecanoate (n-C12:0) → AMP + Phosphatidylethanolamine (didodecanoyl, n-C12:0) + Diphosphate  (cytosol)
   Genes: WP_026478492.1

63. 2-acyl-glycerophospho-glycerol acyltransferase (n-C12:0)
   2-Acyl-sn-glycero-3-phosphoglycerol (n-C12:0) + ATP + Dodecanoate (n-C12:0) → AMP + Phosphatidylglycerol (didodecanoyl, n-C12:0) + Diphosphate  (cytosol)
   Genes: WP_026478492.1

64. Glycerophosphodiester phosphodiesterase (Glycerophosphoglycerol), EC 3.1.4.46
   Glycerophosphoglycerol + H2O → Glycerol + Glycerol 3-phosphate + H+  (cytosol)

65. Lysophospholipase L2 (2-acylglycerophosphoglycerol, n-C16:0)
   2-Acyl-sn-glycero-3-phosphoglycerol (n-C16:0) + H2O → Glycerophosphoglycerol + H+ + Hexadecanoate (n-C16:0)  (cytosol)

66. Lysophospholipase L2 (2-acylglycerophosphoglycerol, n-C16:1)
   2-Acyl-sn-glycero-3-phosphoglycerol (n-C16:1) + H2O → Glycerophosphoglycerol + H+ + Hexadecenoate (n-C16:1)  (cytosol)

67. Phosphatidate phosphatase (periplasmic, n-C12:0)
   H2O + 1,2-didodecanoyl-sn-glycerol 3-phosphate → 1,2-Diacyl-sn-glycerol (didodecanoyl, n-C12:0) + Phosphate  (periplasm)

68. Phosphatidate phosphatase (periplasmic, n-C16:0), EC 3.1.3.4
   H2O + 1,2-dihexadecanoyl-sn-glycerol 3-phosphate → 1,2-Diacyl-sn-glycerol (dihexadecanoyl, n-C16:0) + Phosphate  (periplasm)

69. Phosphatidate phosphatase (periplasmic, n-C16:1)
   H2O + 1,2-dihexadec-9-enoyl-sn-glycerol 3-phosphate → 1,2-Diacyl-sn-glycerol (dihexadec-9-enoyl, n-C16:1) + Phosphate  (periplasm)

70. Phosphatidylglycerol phosphate phosphatase (periplasm, n-C14:0), EC 3.1.3.27
   H2O + Phosphatidylglycerophosphate (didodecanoyl, n-C12:0) → Phosphatidylglycerol (didodecanoyl, n-C12:0) + Phosphate  (periplasm)

71. Phospholipase A1 (phosphatidylglycerol, n-C12:0) (periplasm)
   H2O + Phosphatidylglycerol (didodecanoyl, n-C12:0) → 2-Acyl-sn-glycero-3-phosphoglycerol (n-C12:0) + Dodecanoate (n-C12:0) + H+  (periplasm)

72. Phosphatidylglycerol phosphate phosphatase (periplasm, n-C14:0)
   H2O + Phosphatidylglycerophosphate (ditetradecanoyl, n-C14:0) → Phosphatidylglycerol (ditetradecanoyl, n-C14:0) + Phosphate  (periplasm)

73. Cardiolipin synthase (periplasmic, n-C14:0)
   2 Phosphatidylglycerol (ditetradecanoyl, n-C14:0) ⇌ Cardiolipin (tetratetradecanoyl, n-C14:0) + Glycerol  (periplasm)

74. Cardiolipin hydrolase (periplasm, n-C14:0)
   Cardiolipin (tetratetradecanoyl, n-C14:0) + H2O → H+ + 1,2-ditetradecanoyl-sn-glycerol 3-phosphate + Phosphatidylglycerol (ditetradecanoyl, n-C14:0)  (periplasm)

75. Phosphatidate phosphatase (periplasmic, n-C14:0)
   H2O + 1,2-ditetradecanoyl-sn-glycerol 3-phosphate → 1,2-Diacyl-sn-glycerol (ditetradecanoyl, n-C14:0) + Phosphate  (periplasm)

76. Phospholipase A1 (phosphatidylglycerol, n-C14:0) (periplasm)
   H2O + Phosphatidylglycerol (ditetradecanoyl, n-C14:0) → 2-Acyl-sn-glycero-3-phosphoglycerol (n-C14:0) + H+ + Tetradecanoate (n-C14:0)  (periplasm)

77. Cardiolipin synthase (periplasmic, n-C14:1)
   2 Phosphatidylglycerol (ditetradec-7-enoyl, n-C14:1) ⇌ Cardiolipin (tetratetradec-7-enoyl, n-C14:1) + Glycerol  (periplasm)

78. Cardiolipin hydrolase (periplasm, n-C14:1)
   Cardiolipin (tetratetradec-7-enoyl, n-C14:1) + H2O → H+ + 1,2-ditetradec-7-enoyl-sn-glycerol 3-phosphate + Phosphatidylglycerol (ditetradec-7-enoyl, n-C14:1)  (periplasm)

79. Phosphatidate phosphatase (periplasmic, n-C14:1)
   H2O + 1,2-ditetradec-7-enoyl-sn-glycerol 3-phosphate → 1,2-Diacyl-sn-glycerol (ditetradec-7-enoyl, n-C14:1) + Phosphate  (periplasm)

80. Phospholipase A1 (phosphatidylglycerol, n-C14:1) (periplasm)
   H2O + Phosphatidylglycerol (ditetradec-7-enoyl, n-C14:1) → 2-Acyl-sn-glycero-3-phosphoglycerol (n-C14:1) + H+ + Tetradecenoate (n-C14:1)  (periplasm)

81. Cardiolipin synthase (periplasmic, n-C18:0)
   2 Phosphatidylglycerol (dioctadecanoyl, n-C18:0) ⇌ Cardiolipin (tetraoctadecanoyl, n-C18:0) + Glycerol  (periplasm)

82. Cardiolipin hydrolase (periplasm, n-C18:0)
   Cardiolipin (tetraoctadecanoyl, n-C18:0) + H2O → H+ + 1,2-dioctadecanoyl-sn-glycerol 3-phosphate + Phosphatidylglycerol (dioctadecanoyl, n-C18:0)  (periplasm)

83. Phosphatidate phosphatase (periplasmic, n-C18:0)
   H2O + 1,2-dioctadecanoyl-sn-glycerol 3-phosphate → 1,2-Diacyl-sn-glycerol (dioctadecanoyl, n-C18:0) + Phosphate  (periplasm)

84. Phospholipase A1 (phosphatidylglycerol, n-C18:0) (periplasm)
   H2O + Phosphatidylglycerol (dioctadecanoyl, n-C18:0) → 2-Acyl-sn-glycero-3-phosphoglycerol (n-C18:0) + H+ + Octadecanoate (n-C18:0)  (periplasm)

85. Cardiolipin synthase (periplasmic, n-C18:1)
   2 Phosphatidylglycerol (dioctadec-11-enoyl, n-C18:1) ⇌ Cardiolipin (tetraoctadec-11-enoyl, n-C18:1) + Glycerol  (periplasm)

86. Cardiolipin hydrolase (periplasm, n-C18:1)
   Cardiolipin (tetraoctadec-11-enoyl, n-C18:1) + H2O → H+ + 1,2-dioctadec-11-enoyl-sn-glycerol 3-phosphate + Phosphatidylglycerol (dioctadec-11-enoyl, n-C18:1)  (periplasm)

87. Phosphatidate phosphatase (periplasmic, n-C18:1)
   H2O + 1,2-dioctadec-11-enoyl-sn-glycerol 3-phosphate → 1,2-Diacyl-sn-glycerol (dioctadec-11-enoyl, n-C18:1) + Phosphate  (periplasm)

88. Phospholipase A1 (phosphatidylglycerol, n-C18:1) (periplasm)
   H2O + Phosphatidylglycerol (dioctadec-11-enoyl, n-C18:1) → 2-Acyl-sn-glycero-3-phosphoglycerol (n-C18:1) + H+ + Octadecenoate (n-C18:1)  (periplasm)

89. Phosphatidylglycerol phosphate phosphatase (periplasm, n-C14:1)
   H2O + Phosphatidylglycerophosphate (ditetradec-7-enoyl, n-C14:1) → Phosphatidylglycerol (ditetradec-7-enoyl, n-C14:1) + Phosphate  (periplasm)

90. Phosphatidylglycerol phosphate phosphatase (periplasm, n-C16:0), EC 3.1.3.27
   H2O + Phosphatidylglycerophosphate (dihexadecanoyl, n-C16:0) → Phosphatidylglycerol (dihexadecanoyl, n-C16:0) + Phosphate  (periplasm)

91. Phospholipase A1 (phosphatidylglycerol, n-C16:0) (periplasm)
   H2O + Phosphatidylglycerol (dihexadecanoyl, n-C16:0) → 2-Acyl-sn-glycero-3-phosphoglycerol (n-C16:0) + H+ + Hexadecanoate (n-C16:0)  (periplasm)

92. Phosphatidylglycerol phosphate phosphatase (periplasm, n-C16:1), EC 3.1.3.27
   H2O + Phosphatidylglycerophosphate (dihexadec-9-enoyl, n-C16:1) → Phosphatidylglycerol (dihexadec-9-enoyl, n-C16:1) + Phosphate  (periplasm)

93. Phospholipase A1 (phosphatidylglycerol, n-C16:1) (periplasm)
   H2O + Phosphatidylglycerol (dihexadec-9-enoyl, n-C16:1) → 2-Acyl-sn-glycero-3-phosphoglycerol (n-C16:1) + H+ + Hexadecenoate (n-C16:1)  (periplasm)

94. Phosphatidylglycerol phosphate phosphatase (periplasm, n-C18:0), EC 3.1.3.27
   H2O + Phosphatidylglycerophosphate (dioctadecanoyl, n-C18:0) → Phosphatidylglycerol (dioctadecanoyl, n-C18:0) + Phosphate  (periplasm)

95. Phosphatidylglycerol phosphate phosphatase (periplasm, n-C18:1), EC 3.1.3.27
   H2O + Phosphatidylglycerophosphate (dioctadec-11-enoyl, n-C18:1) → Phosphatidylglycerol (dioctadec-11-enoyl, n-C18:1) + Phosphate  (periplasm)

96. Phospholipase A1 (phosphatidylethanolamine, n-C12:0) (periplasm)
   H2O + Phosphatidylethanolamine (didodecanoyl, n-C12:0) → 2-Acyl-sn-glycero-3-phosphoethanolamine (n-C12:0) + Dodecanoate (n-C12:0) + H+  (periplasm)

97. Phospholipase A1 (phosphatidylethanolamine, n-C14:0) (periplasm)
   H2O + Phosphatidylethanolamine (ditetradecanoyl, n-C14:0) → 2-Acyl-sn-glycero-3-phosphoethanolamine (n-C14:0) + H+ + Tetradecanoate (n-C14:0)  (periplasm)

98. Phospholipase A1 (phosphatidylethanolamine, n-C14:1) (periplasm)
   H2O + Phosphatidylethanolamine (ditetradec-7-enoyl, n-C14:1) → 2-Acyl-sn-glycero-3-phosphoethanolamine (n-C14:1) + H+ + Tetradecenoate (n-C14:1)  (periplasm)

99. Phospholipase A1 (phosphatidylethanolamine, n-C16:0) (periplasm), EC 3.1.1.32
   H2O + Phosphatidylethanolamine (dihexadecanoyl, n-C16:0) → 2-Acyl-sn-glycero-3-phosphoethanolamine (n-C16:0) + H+ + Hexadecanoate (n-C16:0)  (periplasm)

100. Phospholipase A1 (phosphatidylethanolamine, n-C16:1) (periplasm)
   H2O + Phosphatidylethanolamine (dihexadec-9enoyl, n-C16:1) → 2-Acyl-sn-glycero-3-phosphoethanolamine (n-C16:1) + H+ + Hexadecenoate (n-C16:1)  (periplasm)

101. Phospholipase A1 (phosphatidylethanolamine, n-C18:0) (periplasm), EC 3.1.1.32
   H2O + Phosphatidylethanolamine (dioctadecanoyl, n-C18:0) → 2-Acyl-sn-glycero-3-phosphoethanolamine (n-C18:0) + H+ + Octadecanoate (n-C18:0)  (periplasm)

102. Phospholipase A1 (phosphatidylethanolamine, n-C18:1) (periplasm)
   H2O + Phosphatidylethanolamine (dioctadec-11-enoyl, n-C18:1) → 2-Acyl-sn-glycero-3-phosphoethanolamine (n-C18:1) + H+ + Octadecenoate (n-C18:1)  (periplasm)

103. Phospholipase A2 (phosphatidylethanolamine, n-C12:0) (periplasm)
   H2O + Phosphatidylethanolamine (didodecanoyl, n-C12:0) → 1-Acyl-sn-glycero-3-phosphoethanolamine (n-C12:0) + Dodecanoate (n-C12:0) + H+  (periplasm)

104. Lysophospholipase L1 (2-acylglycerophosphoethanolamine, n-C12:0) (periplasm)
   1-Acyl-sn-glycero-3-phosphoethanolamine (n-C12:0) + H2O → Dodecanoate (n-C12:0) + Sn-Glycero-3-phosphoethanolamine + H+  (periplasm)

105. Phospholipase A2 (phosphatidylethanolamine, n-C14:0) (periplasm)
   H2O + Phosphatidylethanolamine (ditetradecanoyl, n-C14:0) → 1-Acyl-sn-glycero-3-phosphoethanolamine (n-C14:0) + H+ + Tetradecanoate (n-C14:0)  (periplasm)

106. Lysophospholipase L1 (2-acylglycerophosphoethanolamine, n-C14:0) (periplasm)
   1-Acyl-sn-glycero-3-phosphoethanolamine (n-C14:0) + H2O → Sn-Glycero-3-phosphoethanolamine + H+ + Tetradecanoate (n-C14:0)  (periplasm)

107. Phospholipase A2 (phosphatidylethanolamine, n-C18:1) (periplasm)
   H2O + Phosphatidylethanolamine (dioctadec-11-enoyl, n-C18:1) → 1-Acyl-sn-glycero-3-phosphoethanolamine (n-C18:1) + H+ + Octadecenoate (n-C18:1)  (periplasm)

108. Lysophospholipase L1 (2-acylglycerophosphoethanolamine, n-C18:1) (periplasm)
   1-Acyl-sn-glycero-3-phosphoethanolamine (n-C18:1) + H2O → Sn-Glycero-3-phosphoethanolamine + H+ + Octadecenoate (n-C18:1)  (periplasm)

Genes: WP_026478492.1, WP_026476104.1, WP_026477708.1, WP_026476305.1, WP_051569172.1, WP_026476038.1, WP_026476050.1, WP_026475965.1, WP_026476395.1, WP_051569408.1, WP_026477445.1, WP_026476069.1, WP_051569200.1, WP_051569153.1, WP_026478737.1

Subsystem: Glycerophospholipid metabolism